Acarbose and validamycin biosynthesis - Burkholderia cepacia ATCC 25416
KEGG pathway bcep00525
Organism: Burkholderia cepacia ATCC 25416 (Prokaryotes > Bacteria > Betaproteobacteria > Burkholderia)
Genes are placed on KEGG's reference pathway by orthology. The organism may not use every step.
Class: Metabolism > Biosynthesis of other secondary metabolites

Reactions:
* D-Glucose 1-phosphate => dTDP-glucose. dTTP + D-Glucose 1-phosphate <=> Diphosphate + dTDP-glucose (R02328, EC 2.7.7.24). Catalysed by glucose-1-phosphate thymidylyltransferase: APZ15_07485, APZ15_08065.
* dTDP-glucose => dTDP-4-oxo-6-deoxy-D-glucose. dTDP-glucose <=> dTDP-4-oxo-6-deoxy-D-glucose + H2O (R06513, EC 4.2.1.46). Catalysed by dTDP-glucose 4,6-dehydratase: APZ15_07475, APZ15_08060.
